Methionine Metabolism in Bacillus subtilis subsp. subtilis str. 168
Subsystem of SwH1_transposed_filled_constrained (YahyaFarooqi/AntiGEM), a genome-scale metabolic model of Bacillus subtilis subsp. subtilis str. 168. It holds 7 reactions and 6 genes.
The model file names no subsystems; reactions are grouped by the subsystem or pathway that their identifiers have in BiGG, VMH, KEGG or MetaCyc, so a group may be only a fragment of its pathway.

1. Cytosine 5 methyltransferase, EC 2.1.1.37
   5-Methylcytosine + S-Adenosyl-L-homocysteine + H+ → S-Adenosyl-L-methionine + Cytosine  (cytosol)
   Genes: mtbP [BSU20250]

2. Homoserine O-succinyltransferase, EC 2.3.1.46
   L-Homoserine + Succinyl-CoA → CoA + O-Succinyl-L-homoserine  (cytosol)
   Genes: metAA [BSU21910]

3. O succinylhomoserine lyase  H2S, EC 2.5.1.48, 2.5.1.-
   Hydrogen sulfide + O-Succinyl-L-homoserine → L-Homocysteine + Succinate  (cytosol)
   Genes: metI [BSU11870]

4. Cystathionine beta synthase, EC 4.2.1.22
   L-Homocysteine + L-Serine → L-Cystathionine + H2O  (cytosol)
   Genes: mccA [BSU27260]

5. Cystathionine g lyase, EC 4.4.1.1
   L-Cystathionine + H2O → 2-Oxobutanoate + L-Cysteine + Ammonium  (cytosol)
   Genes: mccB [BSU27250]

6. Methionine synthase, EC 2.1.1.13
   5-Methyltetrahydrofolate + L-Homocysteine → H+ + L-Methionine + 5,6,7,8-Tetrahydrofolate  (cytosol)
   Genes: metE [BSU13180]

7. O succinylhomoserine lyase  elimination   reversible, EC 4.2.99.9, 2.5.1.48
   H2O + O-Succinyl-L-homoserine → 2-Oxobutanoate + H+ + Ammonium + Succinate  (cytosol)
   Genes: metI [BSU11870]

Genes: mccB, mccA, mtbP, metAA, metE, metI